AGORA2 Blautia torques ERR1022404: Reactions with no subsystem
Organism: Blautia torques ERR1022404
5 reactions and 25 genes.

1. ATP synthase (four protons for one ATP), EC 3.6.3.14
   ADP [cytosol] + 4 H+ [extracellular space] + phosphate [cytosol] => ATP [cytosol] + H2O [cytosol] + 3 H+ [cytosol]
   Genes: unknown gene and (ERR1022404.contigs.RAST.CDS.2645 or ERR1022404.contigs.RAST.CDS.2930 or ERR1022404.contigs.RAST.CDS.1353) and unknown gene and (ERR1022404.contigs.RAST.CDS.2644 or ERR1022404.contigs.RAST.CDS.2931) and (ERR1022404.contigs.RAST.CDS.2929 or ERR1022404.contigs.RAST.CDS.2646 or ERR1022404.contigs.RAST.CDS.1354) and unknown gene and (ERR1022404.contigs.RAST.CDS.490 or ERR1022404.contigs.RAST.CDS.2648 or ERR1022404.contigs.RAST.CDS.2927) and (ERR1022404.contigs.RAST.CDS.489 or ERR1022404.contigs.RAST.CDS.2928 or ERR1022404.contigs.RAST.CDS.2647) and unknown gene

2. cytochrome oxidase bd (ubiquinol-8: 2 protons), EC 1.10.3.14
   2 H+ [cytosol] + 0.5 O2 [cytosol] + Ubiquinol-8 [cytosol] => H2O [cytosol] + 2 H+ [extracellular space] + Ubiquinone-8 [cytosol]
   Genes: unknown gene and (ERR1022404.contigs.RAST.CDS.1241 or ERR1022404.contigs.RAST.CDS.829 or ERR1022404.contigs.RAST.CDS.2191 or ERR1022404.contigs.RAST.CDS.5099 or ERR1022404.contigs.RAST.CDS.1302 or ERR1022404.contigs.RAST.CDS.4117) and (ERR1022404.contigs.RAST.CDS.5098 or ERR1022404.contigs.RAST.CDS.4951 or ERR1022404.contigs.RAST.CDS.3001 or ERR1022404.contigs.RAST.CDS.828) and unknown genes

3. hydrogen:ferredoxin oxidoreductase, EC 1.12.7.2
   Reduced ferredoxin => Oxidized ferredoxin + Hydrogen  (cytosol)

4. Nitrate reductase (Ubiquinol-8), EC 1.7.99.4
   2 H+ [cytosol] + Nitrate [cytosol] + Ubiquinol-8 [cytosol] => H2O [cytosol] + 2 H+ [extracellular space] + Nitrite [cytosol] + Ubiquinone-8 [cytosol]
   Genes: unknown gene and ERR1022404.contigs.RAST.CDS.3532 and unknown genes

5. bio1
   0.0030965 10-Formyltetrahydrofolate + 0.0030965 2-Demethylmenaquinone 8 + 0.0030965 5-Methyltetrahydrofolate + 0.0030965 acyl carrier protein + 0.025011 Peptidoglycan polymer (n subunits) + 0.0030965 Adenosylcobalamin + 0.42793 L-alanine + 0.0030965 S-Adenosyl-L-methionine + 0.2467 L-arginine + 0.20083 L-asparagine + 0.20083 L-aspartate + 40.1102 ATP + 0.0030965 calcium(2+) + 0.0030965 Chloride + 0.010648 cardiolipin (tetraoctadecanoyl, n-C18:0) + 0.010648 cardiolipin (14-methyl-hexadecanoyl, anteiso-C17) + 0.010648 cardiolipin (15-methyl-hexadecanoyl, iso-C17) + 0.0030965 CoA + 0.0030965 Co2+ + 0.084104 CTP + 0.0030965 Cu2+ + 0.076147 L-cysteine + 0.016604 dATP + 0.015438 dCTP + 0.015438 dGTP + DNA replication + 0.016604 dTTP + 0.0030965 FAD + 0.0030965 Fe2+ + 0.0030965 Fe3+ + 0.21909 L-glutamine + 0.21909 L-glutamate + 0.50987 Glycine + 0.001806 glycerol teichoic acid (n=45), linked, unsubstituted + 0.001806 glycerol teichoic acid (n=45), linked, D-ala substituted + 0.001806 glycerol teichoic acid (n=45), linked, glucose substituted + 0.0030965 Reduced glutathione + 0.13541 GTP + 35.5403 H2O + 0.079264 L-histidine + 0.2418 L-isoleucine + 0.0030965 potassium + 0.37539 L-leucine + 0.28544 L-lysine + 0.1278 L-methionine + 0.0030965 magnesium + 0.0030965 Mn2+ + 0.0030965 Menaquinone 8 + 0.0030965 NAD+ + 0.0030965 NADP+ + 0.010648 phosphatidylethanolamine (dioctadecanoyl, n-C18:0) + 0.010648 Phosphatidylethanolamine (14-methyl-hexadecanoyl, anteiso-C17) + 0.010648 Phosphatidylethanolamine (15-methyl-hexadecanoyl, iso-C17) + 0.010648 Phosphatidylglycerol (dioctadecanoyl, n-C18:0) + 0.010648 Phosphatidylglycerol (14-methyl-hexadecanoyl, anteiso-C17) + 0.010648 Phosphatidylglycerol (15-methyl-hexadecanoyl, iso-C17) + 0.15452 L-phenylalanine + 0.0030965 Protoheme + 0.18435 L-proline + Protein biosynthesis + 0.0030965 Putrescine + 0.0030965 Pyridoxal 5-phosphate + 0.0030965 Ubiquinone-8 + 0.0030965 Riboflavin + RNA transcription + 0.17946 L-serine + 0.0030965 Siroheme + 0.0030965 sulfate + 0.0030965 Spermidine + 0.001885 minor teichoic acid (acetylgalactosamine glucose phosphate, n=30) + 0.0030965 5,6,7,8-Tetrahydrofolate + 0.0030965 Thiamine diphosphate + 0.21107 L-threonine + 0.047202 L-tryptophan + 0.12068 L-tyrosine + 0.025011 Undecaprenyl diphosphate + 0.090832 UTP + 0.35223 L-valine + 0.0030965 Zinc => 0.025011 Peptidoglycan polymer (n-1 subunits) + 40 ADP + 0.0030965 apoprotein + Produced biomass + 0.0030965 Cobinamide + 0.0030965 5,6-Dimethylbenzimidazole + 40 H+ + 39.9969 phosphate + 0.4846 Diphosphate  (cytosol)